1196180.3 (emmamglass/PATHGENN): Transport
Organism: Listeria monocytogenes serotype 1/2a str. 02-5993
34 reactions.
The model file names no subsystems; reactions are grouped by the subsystem or pathway that their identifiers have in BiGG, VMH, KEGG or MetaCyc, so a group may be only a fragment of its pathway.

1. L-lysine transport via diffusion (extracellular to periplasm) (rxn08856_c)
   L-Lysine [extracellular] => L-Lysine [cytosol]

2. magnesium transport in/out via permease (no H+) (rxn05616_c), EC 1.A.35.-.-
   Mg [extracellular] => Mg [cytosol]

3. L-histidine transport via diffusion (extracellular to periplasm) (rxn08721_c)
   L-Histidine [extracellular] => L-Histidine [cytosol]

4. calcium (Ca+2) transport via diffusion (extracellular to periplasm) (rxn08186_c)
   Ca2+ [extracellular] => Ca2+ [cytosol]

5. L-tyrosine transport via diffusion (extracellular to periplasm) (rxn09339_c)
   L-Tyrosine [extracellular] => L-Tyrosine [cytosol]

6. L-methionine transport via diffusion (extracellular to periplasm) (rxn08920_c)
   L-Methionine [extracellular] => L-Methionine [cytosol]

7. L-arginine transport via diffusion (extracellular to periplasm) (rxn08155_c)
   L-Arginine [extracellular] => L-Arginine [cytosol]

8. manganese transport in via permease (no H+) (rxn08947_c)
   Mn2+ [extracellular] => Mn2+ [cytosol]

9. Nicotinamide Transport (rxn10867_c)
   Nicotinamide [extracellular] => Nicotinamide [cytosol]

10. L-leucine transport via diffusion (extracellular to periplasm) (rxn08786_c)
   L-Leucine [extracellular] => L-Leucine [cytosol]

11. chloride (Cl-1) transport via diffusion (extracellular to periplasm) (rxn08234_c)
   Cl- [extracellular] => Cl- [cytosol]

12. Hypoxanthine transport via diffusion (extracellular to periplasm) (rxn08737_c)
   HYXN [extracellular] => HYXN [cytosol]

13. Trans-Rxnbwi-115362.Ce.Maizeexp.Val_Val (rxn05245_c)
   L-Valine [extracellular] => L-Valine [cytosol]

14. TRANS-RXN0-240.cp (rxn29122_c)
   BIOT [extracellular] => BIOT [cytosol]

15. cobalt (Co+2) transport via diffusion (extracellular to periplasm) (rxn08241_c)
   Co2+ [extracellular] => Co2+ [cytosol]

16. L-cysteine transport via diffusion (extracellular to periplasm) (rxn08284_c)
   L-Cysteine [extracellular] => L-Cysteine [cytosol]

17. phosphate transport via diffusion (extracellular to periplasm) (rxn09121_c)
   Phosphate [extracellular] => Phosphate [cytosol]

18. - (rxn32502_c)
   L-Glutamate [extracellular] + L-Proline [extracellular] => L-Glutamate [cytosol] + L-Proline [cytosol]

19. Vitamin B6 Transport (Plasma Membrane) (rxn13097_c)
   Pyridoxol [extracellular] => Pyridoxol [cytosol]

20. Pantothenate transport via diffusion (extracellular to periplasm) (rxn09166_c)
   PAN [extracellular] => PAN [cytosol]

21. L-Valine Transport In Via Sodium Symport (rxn05242_c)
   L-Valine [extracellular] + Na+ [extracellular] => L-Valine [cytosol] + Na+ [cytosol]

22. L-isoleucine transport via diffusion (extracellular to periplasm) (rxn08747_c)
   L-Isoleucine [extracellular] => L-Isoleucine [cytosol]

23. Potassium uptake (rxn05206_c), EC 1.A.1.-.-
   K+ [extracellular] => K+ [cytosol]

24. Folate Transport (Plasma Membrane) (rxn29888_c)
   Folate [extracellular] => Folate [cytosol]

25. tryptophan uptake (rxn05222_c)
   L-Tryptophan [extracellular] => L-Tryptophan [cytosol]

26. Riboflavin permease (rxn05224_c)
   Riboflavin [extracellular] => Riboflavin [cytosol]

27. Trans-Rxnavi-26433.Ce.Brachyexp.2-Deoxyribose_2-Deoxyribose (rxn29369_c)
   Thyminose [extracellular] => Thyminose [cytosol]

28. L-serine transport via diffusion (extracellular to periplasm) (rxn09248_c)
   L-Serine [extracellular] => L-Serine [cytosol]

29. L-phenylalanine transport via diffusion (extracellular to periplasm) (rxn09118_c)
   L-Phenylalanine [extracellular] => L-Phenylalanine [cytosol]

30. L-threonine transport via diffusion (extracellular to periplasm) (rxn09307_c)
   L-Threonine [extracellular] => L-Threonine [cytosol]

31. Trans-Rxnbwi-115362.Ce.Maizeexp.Gly_Gly (rxn05218_c)
   Glycine [extracellular] => Glycine [cytosol]

32. Trans-Rxnbwi-115362.Ce.Maizeexp.Asn_Asn (rxn05220_c)
   L-Asparagine [extracellular] => L-Asparagine [cytosol]

33. glucose transport via diffusion (extracellular to periplasm) (rxn08617_c)
   D-Glucose [extracellular] => D-Glucose [cytosol]

34. L-glutamine transport via diffusion (extracellular to periplasm) (rxn08625_c)
   L-Glutamine [extracellular] => L-Glutamine [cytosol]